Metabolic pathways - Escherichia coli LY180 (part 7 of 9)
KEGG pathway ecol01100
Organism: Escherichia coli LY180 (Prokaryotes > Bacteria > Enterobacteria > Escherichia)
Derived from the reference map by orthology, which does not show that the pathway is active here.

[Further reactions]
Guanosine 3'-diphosphate 5'-triphosphate <=> Guanosine 3',5'-bis(diphosphate). Guanosine 3'-diphosphate 5'-triphosphate + H2O <=> Guanosine 3',5'-bis(diphosphate) + Orthophosphate (R03409, EC 3.6.1.11, 3.6.1.40). Catalysed by exopolyphosphatase / guanosine-5'-triphosphate,3'-diphosphate pyrophosphatase: LY180_12825, LY180_19565.
Guanosine 3',5'-bis(diphosphate) <=> GDP. Guanosine 3',5'-bis(diphosphate) + H2O <=> GDP + Diphosphate (R00336, EC 3.1.7.2). Catalysed by GTP diphosphokinase / guanosine-3',5'-bis(diphosphate) 3'-diphosphatase: LY180_18795.
GDP <=> GTP. GTP + Pyruvate <=> GDP + Phosphoenolpyruvate (R00430, EC 2.7.1.40). Catalysed by pyruvate kinase: LY180_08735, LY180_09650.
GTP <=> 3',5'-Cyclic GMP. GTP <=> 3',5'-Cyclic GMP + Diphosphate (R00434, EC 4.6.1.1). Catalysed by adenylate cyclase, class 1: cyaA (LY180_19710).
GMP <=> Guanosine. ATP + Guanosine <=> ADP + GMP (R01228, EC 2.7.1.73). Catalysed by inosine kinase: LY180_02725.
Guanine <=> GMP. GMP + Diphosphate <=> Guanine + 5-Phospho-alpha-D-ribose 1-diphosphate (R01229, EC 2.4.2.22, 2.4.2.8). Catalysed by hypoxanthine phosphoribosyltransferase: LY180_00605; xanthine phosphoribosyltransferase: LY180_01755.
Xanthine <=> Xanthosine 5'-phosphate. Xanthosine 5'-phosphate + Diphosphate <=> Xanthine + 5-Phospho-alpha-D-ribose 1-diphosphate (R02142, EC 2.4.2.22, 2.4.2.8). Catalysed by hypoxanthine phosphoribosyltransferase: LY180_00605; xanthine phosphoribosyltransferase: LY180_01755.
Xanthosine 5'-phosphate <=> Xanthosine. Xanthosine 5'-phosphate + H2O <=> Xanthosine + Orthophosphate (R02719, EC 3.1.3.5). Catalysed by 5'-nucleotidase: LY180_22430; 5'-nucleotidase: LY180_03605; 5'/3'-nucleotidase: surE; 5'-nucleotidase / UDP-sugar diphosphatase: ushA.
Xanthosine <=> Xanthine. Xanthosine + Orthophosphate <=> Xanthine + alpha-D-Ribose 1-phosphate (R02297, EC 2.4.2.1). Catalysed by purine-nucleoside phosphorylase: deoD; purine/pyrimidine-nucleoside phosphorylase: LY180_02280.
dGTP <=> dGMP. dGTP + H2O <=> dGMP + Diphosphate (R01855, EC 3.6.1.-). Catalysed by XTP/dITP diphosphohydrolase: LY180_15225.
dGTP <=> Deoxyguanosine. dGTP + H2O <=> Deoxyguanosine + Triphosphate (R01856, EC 3.1.5.1). Catalysed by dGTPase: dgt (LY180_00780).
Deoxyguanosine <=> dGMP. dGMP + H2O <=> Deoxyguanosine + Orthophosphate (R01968, EC 3.1.3.5, 3.1.3.89). Catalysed by 5'-nucleotidase: LY180_22430; 5'-nucleotidase: LY180_03605; 5'/3'-nucleotidase: surE; 5'-deoxynucleotidase: LY180_11870; 5'-nucleotidase / UDP-sugar diphosphatase: ushA.
Deoxyguanosine <=> Guanine. Deoxyguanosine + Orthophosphate <=> Guanine + 2-Deoxy-D-ribose 1-phosphate (R01969, EC 2.4.2.1). Catalysed by purine-nucleoside phosphorylase: deoD.
GTP <=> dGTP. GTP + Formate <=> dGTP + CO2 + H2O (R11633, EC 1.1.98.6). Catalysed by ribonucleoside-triphosphate reductase (formate): LY180_22255.
Dihydrofolate <=> Folate. Dihydrofolate + NAD+ <=> Folate + NADH + H+ (R02235, EC 1.5.1.3). Catalysed by dihydrofolate reductase: folA.
Folate <=> Tetrahydrofolate. Tetrahydrofolate + 2 NAD+ <=> Folate + 2 NADH + 2 H+ (R00937, EC 1.5.1.3). Catalysed by dihydrofolate reductase: folA.
Tetrahydrofolate <=> 10-Formyltetrahydrofolate. 10-Formyltetrahydrofolate + H2O <=> Formate + Tetrahydrofolate (R00944, EC 3.5.1.10). Catalysed by formyltetrahydrofolate deformylase: LY180_06265.
Folinic acid <=> 5,10-Methenyltetrahydrofolate. ATP + Folinic acid + H+ <=> ADP + Orthophosphate + 5,10-Methenyltetrahydrofolate (R02301, EC 6.3.3.2). Catalysed by 5-formyltetrahydrofolate cyclo-ligase: LY180_14985.
Tetrahydrofolate <=> 10-Formyltetrahydrofolate. L-Methionyl-tRNA + 10-Formyltetrahydrofolate <=> Tetrahydrofolate + N-Formylmethionyl-tRNA (R03940, EC 2.1.2.9). Catalysed by methionyl-tRNA formyltransferase: fmt (LY180_16935).
Tetrahydrofolate <=> 5,10-Methenyltetrahydrofolate. 5'-Phosphoribosylglycinamide + 5,10-Methenyltetrahydrofolate + H2O <=> 5'-Phosphoribosyl-N-formylglycinamide + Tetrahydrofolate (R04326, EC 2.1.2.2). Catalysed by phosphoribosylglycinamide formyltransferase 1: purN.
Folate <=> Tetrahydrofolate. Tetrahydrofolate + 2 NADP+ <=> Folate + 2 NADPH + 2 H+ (R00940, EC 1.5.1.3). Catalysed by dihydrofolate reductase: folA.
Dihydrofolate <=> Folate. Dihydrofolate + NADP+ <=> Folate + NADPH + H+ (R02236, EC 1.5.1.3). Catalysed by dihydrofolate reductase: folA.
Thiosulfate <=> Sulfite. Thiosulfate + Cyanide ion <=> Sulfite + Thiocyanate (R01931, EC 2.8.1.1). Catalysed by thiosulfate/3-mercaptopyruvate sulfurtransferase: sseA; thiosulfate sulfurtransferase: glpE (LY180_17560); thiosulfate sulfurtransferase: LY180_06660.
P1,P4-Bis(5'-adenosyl)tetraphosphate <=> ADP. P1,P4-Bis(5'-adenosyl)tetraphosphate + H2O <=> 2 ADP (R00125, EC 3.6.1.41). Catalysed by bis(5'-nucleosyl)-tetraphosphatase (symmetrical): apaH (LY180_00250).
AMP <=> Adenine. AMP + H2O <=> Adenine + D-Ribose 5-phosphate (R00182, EC 3.2.2.4). Catalysed by AMP nucleosidase: LY180_10255; pyrimidine/purine-5'-nucleotide nucleosidase: LY180_14205.
Adenosine <=> Adenine. Adenosine + Orthophosphate <=> Adenine + alpha-D-Ribose 1-phosphate (R01561, EC 2.4.2.1). Catalysed by purine-nucleoside phosphorylase: deoD; purine-nucleoside/S-methyl-5'-thioadenosine phosphorylase / adenosine deaminase: LY180_13305; purine/pyrimidine-nucleoside phosphorylase: LY180_02280.
AMP <=> Adenine. AMP + Diphosphate <=> Adenine + 5-Phospho-alpha-D-ribose 1-diphosphate (R00190, EC 2.4.2.7). Catalysed by adenine phosphoribosyltransferase: LY180_02685.
ATP <=> AMP. ATP + H2O <=> AMP + Diphosphate (R00087, EC 3.6.1.9). Catalysed by nucleoside triphosphate diphosphatase: mazG.
ATP <=> 3',5'-Cyclic AMP. ATP <=> 3',5'-Cyclic AMP + Diphosphate (R00089, EC 4.6.1.1). Catalysed by adenylate cyclase, class 1: cyaA.
3',5'-Cyclic AMP <=> AMP. 3',5'-Cyclic AMP + H2O <=> AMP (R00191, EC 3.1.4.53). Catalysed by 3',5'-cyclic-AMP phosphodiesterase: LY180_15665.
dATP <=> dADP. dATP + Pyruvate <=> dADP + Phosphoenolpyruvate (R01138, EC 2.7.1.40). Catalysed by pyruvate kinase: LY180_08735, LY180_09650.
dADP <=> dAMP. ATP + dAMP <=> ADP + dADP (R01547, EC 2.7.4.3). Catalysed by adenylate kinase: adk.
dAMP <=> Deoxyadenosine. dAMP + H2O <=> Deoxyadenosine + Orthophosphate (R02088, EC 3.1.3.5, 3.1.3.89). Catalysed by 5'-nucleotidase: LY180_22430; 5'-nucleotidase: LY180_03605; 5'/3'-nucleotidase: surE; 5'-deoxynucleotidase: LY180_11870; 5'-nucleotidase / UDP-sugar diphosphatase: ushA.
Deoxyadenosine <=> Deoxyinosine. Deoxyadenosine + H2O <=> Deoxyinosine + Ammonia (R02556, EC 3.5.4.4). Catalysed by adenosine deaminase: LY180_08465.
Deoxyadenosine <=> Adenine. Deoxyadenosine + Orthophosphate <=> Adenine + 2-Deoxy-D-ribose 1-phosphate (R02557, EC 2.4.2.1). Catalysed by purine-nucleoside phosphorylase: deoD.
ATP <=> dATP. ATP + Formate <=> dATP + CO2 + H2O (R11634, EC 1.1.98.6). Catalysed by ribonucleoside-triphosphate reductase (formate): LY180_22255.
Methanesulfonic acid <=> Sulfite. Methanesulfonic acid + Reduced FMN + Oxygen <=> FMN + Sulfite + H2O + Formaldehyde (R10206, EC 1.14.14.34, 1.14.14.5). Catalysed by FMN reductase: LY180_04925; alkanesulfonate monooxygenase: LY180_04915.
L-Methionine <=> L-Methionine S-oxide. L-Methionine + Thioredoxin disulfide + H2O <=> L-Methionine S-oxide + Thioredoxin (R02025, EC 1.8.4.14). Catalysed by L-methionine (R)-S-oxide reductase: LY180_09535.
Cob(I)yrinate a,c diamide <=> Adenosyl cobyrinate a,c diamide. Cob(I)yrinate a,c diamide + ATP <=> Adenosyl cobyrinate a,c diamide + Triphosphate (R05220, EC 2.5.1.17). Catalysed by cob(I)alamin adenosyltransferase: LY180_06445.
1-(5'-Phosphoribosyl)-5-amino-4-imidazolecarboxamide <=> 5-Amino-4-imidazolecarboxyamide. 1-(5'-Phosphoribosyl)-5-amino-4-imidazolecarboxamide + Diphosphate <=> 5-Amino-4-imidazolecarboxyamide + 5-Phospho-alpha-D-ribose 1-diphosphate (R04378, EC 2.4.2.7). Catalysed by adenine phosphoribosyltransferase: LY180_02685.
IMP <=> Inosine. ATP + Inosine <=> ADP + IMP (R01131, EC 2.7.1.73). Catalysed by inosine kinase: LY180_02725.
Hypoxanthine <=> Adenine. Adenine + H2O <=> Hypoxanthine + Ammonia (R01244, EC 3.5.4.2). Catalysed by adenine deaminase: LY180_18990.
Hypoxanthine <=> Deoxyinosine. Deoxyinosine + Orthophosphate <=> Hypoxanthine + 2-Deoxy-D-ribose 1-phosphate (R02748, EC 2.4.2.1). Catalysed by purine-nucleoside phosphorylase: deoD.
IMP <=> Hypoxanthine. IMP + Diphosphate <=> Hypoxanthine + 5-Phospho-alpha-D-ribose 1-diphosphate (R01132, EC 2.4.2.8). Catalysed by hypoxanthine phosphoribosyltransferase: LY180_00605.
IMP <=> GMP. IMP + Ammonia + NADP+ <=> GMP + NADPH + H+ (R01134, EC 1.7.1.7). Catalysed by GMP reductase: LY180_00505.
Dimethylallyl diphosphate <=> tRNA containing 6-isopentenyladenosine. Dimethylallyl diphosphate + tRNA adenine <=> Diphosphate + tRNA containing 6-isopentenyladenosine (R01122, EC 2.5.1.75). Catalysed by tRNA dimethylallyltransferase: miaA (LY180_21915).
3-Methyl-2-oxobutanoic acid <=> L-Valine. L-Valine + Pyruvate <=> 3-Methyl-2-oxobutanoic acid + L-Alanine (R01215, EC 2.6.1.66). Catalysed by valine--pyruvate aminotransferase: avtA (LY180_18365); alanine-synthesizing transaminase: LY180_11865.
2-Oxobutanoate <=> Propanoyl-CoA. 2-Oxobutanoate + CoA <=> Propanoyl-CoA + Formate (R06987, EC 2.3.1.54). Catalysed by formate C-acetyltransferase: LY180_04745, LY180_16085.
alpha-D-Glucose <=> D-Fructose (R00878, EC 5.3.1.5). Catalysed by xylose isomerase: LY180_18330.
D-Fructose <=> D-Fructose 6-phosphate. ATP + D-Fructose <=> ADP + D-Fructose 6-phosphate (R00760, EC 2.7.1.4). Catalysed by fructokinase: LY180_02300, LY180_12165.
D-Fructose 1-phosphate <=> Glycerone phosphate. D-Fructose 1-phosphate <=> Glycerone phosphate + D-Glyceraldehyde (R02568, EC 4.1.2.13). Catalysed by fructose-bisphosphate aldolase, class II: LY180_15055; fructose-bisphosphate aldolase, class I: LY180_10965.
D-Fructose 1-phosphate <=> D-Fructose 1,6-bisphosphate. ATP + D-Fructose 1-phosphate <=> ADP + D-Fructose 1,6-bisphosphate (R13203, EC 2.7.1.56). Catalysed by 1-phosphofructokinase: fruK (LY180_11330).
D-Mannose <=> D-Mannose 6-phosphate. Protein N(pi)-phospho-L-histidine + D-Mannose <=> Protein histidine + D-Mannose 6-phosphate (R02630, EC 2.7.1.191). Catalysed by mannose PTS system EIIAB component: LY180_09460; mannose PTS system EIIC component: LY180_09465; mannose PTS system EIID component: LY180_09470.
D-Fructose <=> D-Fructose 1-phosphate. Protein N(pi)-phospho-L-histidine + D-Fructose <=> Protein histidine + D-Fructose 1-phosphate (R03232, EC 2.7.1.202). Catalysed by fructose PTS system EIIBC or EIIC component: LY180_11325.
alpha-D-Glucose <=> beta-D-Glucose (R01602, EC 5.1.3.3). Catalysed by aldose 1-epimerase: galM, LY180_20100.
beta-D-Glucose <=> beta-D-Glucose 6-phosphate. ATP + beta-D-Glucose <=> ADP + beta-D-Glucose 6-phosphate (R01600, EC 2.7.1.2). Catalysed by glucokinase: glk.
alpha-D-Glucose 6-phosphate <=> alpha-D-Glucose. Protein N(pi)-phospho-L-histidine + D-Glucose <=> Protein histidine + alpha-D-Glucose 6-phosphate (R02738, EC 2.7.1.199). Catalysed by sugar PTS system EIIA component: LY180_12440; glucose PTS system EIICB or EIICBA component: LY180_05710; maltose/glucose PTS system EIICB component: LY180_08455.
CTP <=> CMP. CTP + H2O <=> CMP + Diphosphate (R00515, EC 3.6.1.65, 3.6.1.9, 3.6.1.-). Catalysed by nucleoside triphosphate diphosphatase: mazG; nucleoside triphosphate pyrophosphatase: LY180_16735; (d)CTP diphosphatase: LY180_09160.
CMP <=> Cytosine. CMP + H2O <=> Cytosine + D-Ribose 5-phosphate (R00510, EC 3.2.2.10). Catalysed by pyrimidine/purine-5'-nucleotide nucleosidase: LY180_14205.
CMP <=> Cytidine. CMP + H2O <=> Cytidine + Orthophosphate (R00511, EC 3.1.3.5, 3.1.3.-). Catalysed by 5'-nucleotidase: LY180_22430; 5'-nucleotidase: LY180_03605; 5'/3'-nucleotidase: surE; pyrimidine 5'-nucleotidase: LY180_22950; 5'-nucleotidase / UDP-sugar diphosphatase: ushA.
Cytidine <=> Uridine. Cytidine + H2O <=> Uridine + Ammonia (R01878, EC 3.5.4.5). Catalysed by cytidine deaminase: LY180_11205.
Uridine <=> Uracil. Uridine + H2O <=> Uracil + D-Ribose (R01080, EC 3.2.2.8). Catalysed by pyrimidine-specific ribonucleoside hydrolase: rihA (LY180_03505); ribosylpyrimidine nucleosidase: rihB (LY180_11300); non-specific riboncleoside hydrolase: LY180_00150.
Uracil <=> Cytosine. Cytosine + H2O <=> Uracil + Ammonia (R00974, EC 3.5.4.1). Catalysed by cytosine/creatinine deaminase: LY180_02075.
Uracil <=> Pseudouridine 5'-phosphate. Uracil + D-Ribose 5-phosphate <=> Pseudouridine 5'-phosphate + H2O (R01055, EC 4.2.1.70). Catalysed by pseudouridylate synthase: LY180_11315.
Cytidine <=> Cytosine. Cytidine + H2O <=> Cytosine + D-Ribose (R02137, EC 3.2.2.8). Catalysed by pyrimidine-specific ribonucleoside hydrolase: rihA; ribosylpyrimidine nucleosidase: rihB; non-specific riboncleoside hydrolase: LY180_00150.
Cytidine <=> Cytosine. Cytidine + Orthophosphate <=> Cytosine + alpha-D-Ribose 1-phosphate (R02296, EC 2.4.2.2). Catalysed by purine/pyrimidine-nucleoside phosphorylase: LY180_02280.
CMP <=> Cytidine. ATP + Cytidine <=> ADP + CMP (R00513, EC 2.7.1.48). Catalysed by uridine kinase: LY180_10625.
CMP <=> Cytidine. UTP + Cytidine <=> UDP + CMP (R00516). Catalysed by uridine kinase: LY180_10625.
CMP <=> Cytidine. GTP + Cytidine <=> GDP + CMP (R00517, EC 2.7.1.48). Catalysed by uridine kinase: LY180_10625.
CMP <=> Cytidine. dATP + Cytidine <=> dADP + CMP (R01548). Catalysed by uridine kinase: LY180_10625.
CMP <=> Cytidine. dGTP + Cytidine <=> dGDP + CMP (R02091). Catalysed by uridine kinase: LY180_10625.
CMP <=> Cytidine. dCTP + Cytidine <=> dCDP + CMP (R02371). Catalysed by uridine kinase: LY180_10625.
CMP <=> Cytidine. dUTP + Cytidine <=> dUDP + CMP (R02372). Catalysed by uridine kinase: LY180_10625.
CDP <=> CMP. ATP + CMP <=> ADP + CDP (R00512, EC 2.7.4.25). Catalysed by CMP/dCMP kinase: cmk (LY180_04780).
dCTP <=> dCMP. dCTP + H2O <=> dCMP + Diphosphate (R01668, EC 3.6.1.65). Catalysed by (d)CTP diphosphatase: LY180_09160.
dCTP <=> dUTP. dCTP + H2O <=> dUTP + Ammonia (R02325, EC 3.5.4.13). Catalysed by dCTP deaminase: LY180_10620.
dUDP <=> dUMP. ATP + dUMP <=> ADP + dUDP (R02098, EC 2.7.4.9). Catalysed by dTMP kinase: LY180_05695.
dUTP <=> UTP. UTP + Formate <=> dUTP + CO2 + H2O (R11635, EC 1.1.98.6). Catalysed by ribonucleoside-triphosphate reductase (formate): LY180_22255.
CTP <=> dCTP. CTP + Formate <=> dCTP + CO2 + H2O (R11636, EC 1.1.98.6). Catalysed by ribonucleoside-triphosphate reductase (formate): LY180_22255.
Cadaverine <=> 5-Aminopentanal. Cadaverine + H2O + Oxygen <=> 5-Aminopentanal + Ammonia + Hydrogen peroxide (R06740, EC 1.4.3.21). Catalysed by primary-amine oxidase: tynA (LY180_07250).
L-Serine <=> D-Serine (R00589, EC 5.1.1.10). Catalysed by amino-acid racemase: LY180_14580.
D-Serine <=> Pyruvate. D-Serine <=> Pyruvate + Ammonia (R00221, EC 4.3.1.18). Catalysed by D-serine dehydratase: LY180_12185.
L-Serine <=> Dehydroalanine. L-Serine <=> Dehydroalanine + H2O (R00590, EC 4.3.1.17). Catalysed by L-serine dehydratase: LY180_09445, LY180_14215, LY180_16075.
L-Serine <=> 5,10-Methylenetetrahydromethanopterin. L-Serine + 5,6,7,8-Tetrahydromethanopterin <=> 5,10-Methylenetetrahydromethanopterin + Glycine + H2O (R09099, EC 2.1.2.1). Catalysed by glycine hydroxymethyltransferase: glyA.
D-Glycerate <=> 2-Hydroxy-3-oxopropanoate. D-Glycerate + NAD+ <=> 2-Hydroxy-3-oxopropanoate + NADH + H+ (R01745, EC 1.1.1.60). Catalysed by 2-hydroxy-3-oxopropionate reductase: LY180_02880, garR (LY180_16140).
D-Glycerate <=> 2-Hydroxy-3-oxopropanoate. D-Glycerate + NADP+ <=> 2-Hydroxy-3-oxopropanoate + NADPH + H+ (R01747, EC 1.1.1.60). Catalysed by 2-hydroxy-3-oxopropionate reductase: LY180_02880, garR.
Chitobiose <=> N-Acetyl-D-glucosamine. Chitobiose + H2O <=> 2 N-Acetyl-D-glucosamine (R00022, EC 3.2.1.52). Catalysed by beta-N-acetylhexosaminidase: LY180_05740.
Uroporphyrinogen I <=> Coproporphyrinogen I. Uroporphyrinogen I <=> Coproporphyrinogen I + 4 CO2 (R04972, EC 4.1.1.37). Catalysed by uroporphyrinogen decarboxylase: hemE.
Heme <=> Heme O. Heme + H2O + trans,trans-Farnesyl diphosphate <=> Heme O + Diphosphate (R07411, EC 2.5.1.141). Catalysed by heme o synthase: LY180_02480.
Hydroxyproline <=> L-1-Pyrroline-3-hydroxy-5-carboxylate. Hydroxyproline + NAD+ <=> L-1-Pyrroline-3-hydroxy-5-carboxylate + NADH + H+ (R03291, EC 1.5.1.2). Catalysed by pyrroline-5-carboxylate reductase: LY180_02255.
Hydroxyproline <=> L-1-Pyrroline-3-hydroxy-5-carboxylate. Hydroxyproline + NADP+ <=> L-1-Pyrroline-3-hydroxy-5-carboxylate + NADPH + H+ (R03293, EC 1.5.1.2). Catalysed by pyrroline-5-carboxylate reductase: LY180_02255.
alpha-D-Ribose 1-phosphate <=> D-Ribose 5-phosphate (R01057, EC 5.4.2.2, 5.4.2.7). Catalysed by phosphoglucomutase: LY180_03670; phosphopentomutase: LY180_17330, LY180_23005.
UMP <=> UTP. UTP + H2O <=> UMP + Diphosphate (R00662, EC 3.6.1.9, 3.6.1.-). Catalysed by nucleoside triphosphate diphosphatase: mazG; nucleoside triphosphate pyrophosphatase: LY180_16735; UTP pyrophosphatase: LY180_15920.
UMP <=> Uridine. UMP + H2O <=> Uridine + Orthophosphate (R00963, EC 3.1.3.5, 3.1.3.-). Catalysed by 5'-nucleotidase: LY180_22430; 5'-nucleotidase: LY180_03605; 5'/3'-nucleotidase: surE; pyrimidine 5'-nucleotidase: LY180_22950; 5'-nucleotidase / UDP-sugar diphosphatase: ushA.
UMP <=> Uracil. UMP + Diphosphate <=> Uracil + 5-Phospho-alpha-D-ribose 1-diphosphate (R00966, EC 2.4.2.9). Catalysed by uracil phosphoribosyltransferase: upp (LY180_12805).
UMP <=> Uridine. UTP + Uridine <=> UDP + UMP (R00967). Catalysed by uridine kinase: LY180_10625.
UMP <=> Uridine. GTP + Uridine <=> GDP + UMP (R00968, EC 2.7.1.48). Catalysed by uridine kinase: LY180_10625.
UMP <=> Uridine. ITP + Uridine <=> IDP + UMP (R00970). Catalysed by uridine kinase: LY180_10625.
UMP <=> Uridine. dGTP + Uridine <=> dGDP + UMP (R01880). Catalysed by uridine kinase: LY180_10625.
UMP <=> Uridine. dTTP + Uridine <=> dTDP + UMP (R02097). Catalysed by uridine kinase: LY180_10625.
UMP <=> Uridine. dCTP + Uridine <=> dCDP + UMP (R02327). Catalysed by uridine kinase: LY180_10625.
UMP <=> Uridine. dUTP + Uridine <=> dUDP + UMP (R02332). Catalysed by uridine kinase: LY180_10625.
UMP <=> Uracil. UMP + H2O <=> Uracil + D-Ribose 5-phosphate (R12955, EC 3.2.2.10). Catalysed by pyrimidine/purine-5'-nucleotide nucleosidase: LY180_14205.
Riboflavin <=> FMN. FMN + H2O <=> Riboflavin + Orthophosphate (R00548, EC 3.1.3.102, 3.1.3.2). Catalysed by 4-phytase / acid phosphatase: LY180_05140; acid phosphatase (class B): aphA (LY180_21300); FMN hydrolase / 5-amino-6-(5-phospho-D-ribitylamino)uracil phosphatase: LY180_04445; FMN hydrolase / 5-amino-6-(5-phospho-D-ribitylamino)uracil phosphatase: LY180_19740.
Thiamin diphosphate <=> Thiamin monophosphate. Thiamin diphosphate + H2O <=> Thiamin monophosphate + Orthophosphate (R00615, EC 3.6.1.-). Catalysed by ribosome biogenesis GTPase / thiamine phosphate phosphatase: LY180_21865.
Thiamin diphosphate <=> Thiamin triphosphate. Thiamin diphosphate + ADP <=> Thiamin triphosphate + AMP (R11319, EC 2.7.4.3). Catalysed by adenylate kinase: adk.
Inositol 1-phosphate <=> myo-Inositol. Inositol 1-phosphate + H2O <=> myo-Inositol + Orthophosphate (R01185, EC 3.1.3.25). Catalysed by myo-inositol-1(or 4)-monophosphatase: LY180_12985.
Menaquinone <=> Menaquinol. Menaquinone + H+ + NADH <=> Menaquinol + NAD+ (R02964, EC 1.6.5.2). Catalysed by NAD(P)H dehydrogenase (quinone): LY180_05260; NAD(P)H dehydrogenase (quinone): LY180_22130.
2-Polyprenyl-6-methoxyphenol <=> 2-Polyprenyl-6-methoxy-1,4-benzoquinone. 2-Polyprenyl-6-methoxyphenol + Oxygen <=> 2-Polyprenyl-6-methoxy-1,4-benzoquinone + H2O (R08773, EC 1.14.13.-). Catalysed by 2-octaprenyl-6-methoxyphenol hydroxylase: LY180_14965.
2-Polyprenyl-6-methoxy-1,4-benzoquinone <=> 2-Polyprenyl-3-methyl-6-methoxy-1,4-benzoquinone. 2-Polyprenyl-6-methoxy-1,4-benzoquinone + S-Adenosyl-L-methionine <=> 2-Polyprenyl-3-methyl-6-methoxy-1,4-benzoquinone + S-Adenosyl-L-homocysteine (R08774). Catalysed by demethylmenaquinone methyltransferase / 2-methoxy-6-polyprenyl-1,4-benzoquinol methylase: ubiE.
2-Polyprenyl-3-methyl-6-methoxy-1,4-benzoquinone <=> 2-Polyprenyl-3-methyl-5-hydroxy-6-methoxy-1,4-benzoquinone. 2-Polyprenyl-3-methyl-6-methoxy-1,4-benzoquinone + Reduced acceptor + Oxygen <=> 2-Polyprenyl-3-methyl-5-hydroxy-6-methoxy-1,4-benzoquinone + Acceptor + H2O (R08775, EC 1.14.13.-). Catalysed by 3-demethoxyubiquinol 3-hydroxylase: ubiF.
Links Ubiquinol and Ubiquinone. 2 Ubiquinol + Oxygen + 4 H+ <=> 2 Ubiquinone + 2 H2O + 4 H+ (R11325, EC 7.1.1.7). Catalysed by cytochrome bd ubiquinol oxidase subunit I: LY180_03865, LY180_05130; cytochrome bd ubiquinol oxidase subunit II: LY180_03870, LY180_05135.
Links Ubiquinol and Ubiquinone. 2 Ubiquinol + Oxygen + 8 H+ <=> 2 Ubiquinone + 2 H2O + 8 H+ (R11335, EC 7.1.1.3). Catalysed by cytochrome o ubiquinol oxidase subunit II: LY180_02500; cytochrome o ubiquinol oxidase subunit I: LY180_02495.
meso-2,6-Diaminoheptanedioate <=> UDP-N-acetylmuramoyl-L-alanyl-gamma-D-glutamyl-meso-2,6-diaminopimelate. ATP + UDP-N-acetylmuramoyl-L-alanyl-D-glutamate + meso-2,6-Diaminoheptanedioate <=> ADP + Orthophosphate + UDP-N-acetylmuramoyl-L-alanyl-gamma-D-glutamyl-meso-2,6-diaminopimelate (R02788, EC 6.3.2.13). Catalysed by UDP-N-acetylmuramoyl-L-alanyl-D-glutamate--2,6-diaminopimelate ligase: murE (LY180_00415).
UDP-N-acetylmuramoyl-L-alanyl-gamma-D-glutamyl-meso-2,6-diaminopimelate <=> UDP-N-acetylmuramoyl-L-alanyl-D-glutamyl-6-carboxy-L-lysyl-D-alanyl-D-alanine. ATP + UDP-N-acetylmuramoyl-L-alanyl-gamma-D-glutamyl-meso-2,6-diaminopimelate + D-Alanyl-D-alanine <=> ADP + Orthophosphate + UDP-N-acetylmuramoyl-L-alanyl-D-glutamyl-6-carboxy-L-lysyl-D-alanyl-D-alanine (R04617, EC 6.3.2.10). Catalysed by UDP-N-acetylmuramoyl-tripeptide--D-alanyl-D-alanine ligase: murF (LY180_00420).
UDP-N-acetylmuramoyl-L-alanyl-D-glutamyl-6-carboxy-L-lysyl-D-alanyl-D-alanine <=> Undecaprenyl-diphospho-N-acetylmuramoyl-L-alanyl-D-glutamyl-meso-2,6-diaminopimeloyl-D-alanyl-D-alanine. UDP-N-acetylmuramoyl-L-alanyl-D-glutamyl-6-carboxy-L-lysyl-D-alanyl-D-alanine + di-trans,poly-cis-Undecaprenyl phosphate <=> UMP + Undecaprenyl-diphospho-N-acetylmuramoyl-L-alanyl-D-glutamyl-meso-2,6-diaminopimeloyl-D-alanyl-D-alanine (R05630, EC 2.7.8.13). Catalysed by phospho-N-acetylmuramoyl-pentapeptide-transferase: mraY (LY180_00425).
Undecaprenyl-diphospho-N-acetylmuramoyl-L-alanyl-D-glutamyl-meso-2,6-diaminopimeloyl-D-alanyl-D-alanine <=> Undecaprenyl-diphospho-N-acetylmuramoyl-(N-acetylglucosamine)-L-alanyl-D-glutamyl-meso-2,6-diaminopimeloyl-D-alanyl-D-alanine. Undecaprenyl-diphospho-N-acetylmuramoyl-L-alanyl-D-glutamyl-meso-2,6-diaminopimeloyl-D-alanyl-D-alanine + UDP-N-acetyl-alpha-D-glucosamine <=> Undecaprenyl-diphospho-N-acetylmuramoyl-(N-acetylglucosamine)-L-alanyl-D-glutamyl-meso-2,6-diaminopimeloyl-D-alanyl-D-alanine + UDP (R05032, EC 2.4.1.227). Catalysed by UDP-N-acetylglucosamine--N-acetylmuramyl-(pentapeptide) pyrophosphoryl-undecaprenol N-acetylglucosamine transferase: murG (LY180_00440).
UDP-glucose <=> D-Glucose 1-phosphate. UDP-glucose + H2O <=> UMP + D-Glucose 1-phosphate (R00287, EC 3.6.1.9). Catalysed by nucleoside triphosphate diphosphatase: mazG.
Sucrose <=> D-Glucose + D-Fructose. Sucrose + H2O <=> D-Fructose + D-Glucose (R00801, EC 3.2.1.20, 3.2.1.26). Catalysed by alpha-glucosidase: LY180_02340; beta-fructofuranosidase: LY180_12170.
alpha,alpha-Trehalose <=> D-Glucose. alpha,alpha-Trehalose + H2O <=> 2 D-Glucose (R00010, EC 3.2.1.28). Catalysed by alpha,alpha-trehalase: treA (LY180_06080), treF (LY180_18040).
UDP-glucose <=> alpha,alpha'-Trehalose 6-phosphate. UDP-glucose + alpha-D-Glucose 6-phosphate <=> UDP + alpha,alpha'-Trehalose 6-phosphate (R02737, EC 2.4.1.15). Catalysed by trehalose 6-phosphate synthase: LY180_09850.
alpha,alpha'-Trehalose 6-phosphate <=> D-Glucose. H2O + alpha,alpha'-Trehalose 6-phosphate <=> D-Glucose + D-Glucose 6-phosphate (R00837, EC 3.2.1.93). Catalysed by trehalose-6-phosphate hydrolase: LY180_22260.
alpha,alpha'-Trehalose 6-phosphate <=> alpha,alpha-Trehalose. alpha,alpha'-Trehalose 6-phosphate + H2O <=> alpha,alpha-Trehalose + Orthophosphate (R02778, EC 3.1.3.12). Catalysed by trehalose 6-phosphate phosphatase: LY180_09855.
UDP-glucose <=> Cellulose. UDP-glucose + Cellulose <=> UDP + Cellulose (R02889, EC 2.4.1.12). Catalysed by cellulose synthase (UDP-forming): bcsA (LY180_18110).
Cellobiose <=> D-Glucose. Cellobiose + H2O <=> 2 D-Glucose (R00306, EC 3.2.1.21). Catalysed by beta-glucosidase: LY180_11150.
Cellodextrin <=> Cellobiose. Cellodextrin + (n-2) H2O <=> (n-2) D-Glucose + Cellobiose (R02887, EC 3.2.1.21). Catalysed by beta-glucosidase: LY180_11150.
beta-D-Glucoside <=> D-Glucose. beta-D-Glucoside + H2O <=> D-Glucose + ROH (R03527, EC 3.2.1.21). Catalysed by beta-glucosidase: LY180_11150.
D-Glucarate <=> 5-Dehydro-4-deoxy-D-glucarate. D-Glucarate <=> 5-Dehydro-4-deoxy-D-glucarate + H2O (R02752, EC 4.2.1.40). Catalysed by glucarate dehydratase: gudD (LY180_14160).
5-Dehydro-4-deoxy-D-glucarate <=> 2-Hydroxy-3-oxopropanoate. 5-Dehydro-4-deoxy-D-glucarate <=> Pyruvate + 2-Hydroxy-3-oxopropanoate (R02754, EC 4.1.2.20). Catalysed by 2-dehydro-3-deoxyglucarate aldolase: LY180_16145.
D-Glucarate <=> 2-Dehydro-3-deoxy-D-glucarate. D-Glucarate <=> 2-Dehydro-3-deoxy-D-glucarate + H2O (R08056, EC 4.2.1.40). Catalysed by glucarate dehydratase: gudD.
L-Gulonate <=> D-Fructuronate. L-Gulonate + NAD+ <=> D-Fructuronate + NADH + H+ (R10848, EC 1.1.1.380). Catalysed by L-gulonate 5-dehydrogenase: LY180_08230.
3-Dehydro-L-gulonate <=> (4R,5S)-4,5,6-Trihydroxy-2,3-dioxohexanoate. 3-Dehydro-L-gulonate + NAD+ <=> (4R,5S)-4,5,6-Trihydroxy-2,3-dioxohexanoate + NADH + H+ (R02637, EC 1.1.1.130). Catalysed by 3-dehydro-L-gulonate 2-dehydrogenase: LY180_18385.
3-Dehydro-L-gulonate <=> (4R,5S)-4,5,6-Trihydroxy-2,3-dioxohexanoate. 3-Dehydro-L-gulonate + NADP+ <=> (4R,5S)-4,5,6-Trihydroxy-2,3-dioxohexanoate + NADPH + H+ (R02639, EC 1.1.1.130). Catalysed by 3-dehydro-L-gulonate 2-dehydrogenase: LY180_18385.
3-Dehydro-L-gulonate <=> 3-Dehydro-L-gulonate 6-phosphate. 3-Dehydro-L-gulonate + ATP <=> 3-Dehydro-L-gulonate 6-phosphate + ADP (R07127, EC 2.7.1.53). Catalysed by L-xylulokinase: LY180_18410.
L-Xylulose <=> L-Xylulose 5-phosphate. ATP + L-Xylulose <=> ADP + L-Xylulose 5-phosphate (R01901, EC 2.7.1.53). Catalysed by L-xylulokinase: LY180_18410.
L-Xylulose <=> L-Xylulose 1-phosphate. ATP + L-Xylulose <=> ADP + L-Xylulose 1-phosphate (R01902, EC 2.7.1.5). Catalysed by rhamnulokinase: rhaB (LY180_20255).
L-Xylulose 1-phosphate <=> Glycolaldehyde. L-Xylulose 1-phosphate <=> Glycerone phosphate + Glycolaldehyde (R01785, EC 4.1.2.19). Catalysed by rhamnulose-1-phosphate aldolase: LY180_20245.
L-Arabinose <=> L-Ribulose (R01761, EC 5.3.1.4). Catalysed by L-arabinose isomerase: LY180_00305.
O-Succinyl-L-homoserine <=> 2-Oxobutanoate. O-Succinyl-L-homoserine + H2O <=> 2-Oxobutanoate + Succinate + Ammonia (R00999, EC 2.5.1.48). Catalysed by cystathionine gamma-synthase: LY180_20670.
O-Succinyl-L-homoserine <=> L-Homocysteine. O-Succinyl-L-homoserine + Hydrogen sulfide <=> L-Homocysteine + Succinate (R01288, EC 2.5.1.48). Catalysed by cystathionine gamma-synthase: LY180_20670.
Phenylacetyl-CoA <=> Phenylacetic acid. Phenylacetyl-CoA + H2O <=> Phenylacetic acid + CoA (R09840, EC 3.1.2.-). Catalysed by acyl-CoA thioesterase: LY180_07300.
3,4-Dihydroxyphenylacetaldehyde <=> 3,4-Dihydroxyphenylacetate. 3,4-Dihydroxyphenylacetaldehyde + NAD+ + H2O <=> 3,4-Dihydroxyphenylacetate + NADH + H+ (R03300, EC 1.2.1.39). Catalysed by phenylacetaldehyde dehydrogenase: LY180_07245.
3-Hydroxyanthranilate <=> Cinnavalininate. 2 3-Hydroxyanthranilate + 4 Oxygen <=> Cinnavalininate + 2 Superoxide + 2 Hydrogen peroxide + 2 H+ (R02670, EC 1.11.1.21, 1.11.1.6). Catalysed by catalase: katE (LY180_09015); catalase-peroxidase: LY180_20690.
Nicotinate D-ribonucleotide <=> Nicotinate. Nicotinate D-ribonucleotide + Diphosphate + ADP + Orthophosphate <=> Nicotinate + 5-Phospho-alpha-D-ribose 1-diphosphate + ATP + H2O + H+ (R01724, EC 6.3.4.21). Catalysed by nicotinate phosphoribosyltransferase: LY180_04895.
Nicotinate <=> Nicotinamide. Nicotinamide + H2O <=> Nicotinate + Ammonia (R01268, EC 3.5.1.19). Catalysed by nicotinamidase/pyrazinamidase: LY180_09205.
Nicotinate D-ribonucleotide <=> Deamino-NAD+. Deamino-NAD+ + H2O <=> AMP + Nicotinate D-ribonucleotide (R03004, EC 3.6.1.22, 3.6.1.9). Catalysed by NAD+ diphosphatase: nudC (LY180_20955); nucleoside triphosphate diphosphatase: mazG.
Nicotinate D-ribonucleotide <=> Nicotinate D-ribonucleoside. Nicotinate D-ribonucleotide + H2O <=> Nicotinate D-ribonucleoside + Orthophosphate (R03346, EC 3.1.3.5). Catalysed by 5'-nucleotidase: LY180_22430; 5'-nucleotidase: LY180_03605; 5'/3'-nucleotidase: surE; 5'-nucleotidase / UDP-sugar diphosphatase: ushA.
Nicotinate D-ribonucleoside <=> Nicotinate. Nicotinate D-ribonucleoside + Orthophosphate <=> Nicotinate + alpha-D-Ribose 1-phosphate + H+ (R02295, EC 2.4.2.1). Catalysed by purine-nucleoside phosphorylase: deoD.
NAD+ <=> NADP+. ATP + NAD+ <=> ADP + NADP+ (R00104, EC 2.7.1.23). Catalysed by NAD+ kinase: ppnK (LY180_13400).
NAD+ <=> NADP+. NADPH + NAD+ <=> NADP+ + NADH (R00112, EC 1.6.1.1). Catalysed by NAD(P) transhydrogenase: LY180_20790.
NAD+ <=> Nicotinamide. NAD+ + Histone N6-acetyl-L-lysine + H2O <=> Nicotinamide + Histone-L-lysine + O-Acetyl-ADP-ribose + H+ (R10633, EC 2.3.1.286). Catalysed by NAD-dependent protein deacetylase/lipoamidase: LY180_05805.
NAD+ <=> Nicotinamide. NAD+ + Protein N6-acetyl-L-lysine + H2O <=> Nicotinamide + Protein lysine + O-Acetyl-ADP-ribose + H+ (R10634, EC 2.3.1.286). Catalysed by NAD-dependent protein deacetylase/lipoamidase: LY180_05805.
NAD+ <=> NADP+. NADPH + NAD+ + H+ <=> NADP+ + NADH + H+ (R13176, EC 7.1.1.1). Catalysed by proton-translocating NAD(P)+ transhydrogenase subunit alpha: pntA (LY180_08360); proton-translocating NAD(P)+ transhydrogenase subunit beta: pntB (LY180_08355).
dGDP <=> dGTP. dGTP + Pyruvate <=> dGDP + Phosphoenolpyruvate (R01858, EC 2.7.1.40). Catalysed by pyruvate kinase: LY180_08735, LY180_09650.
dGDP <=> dGMP. ATP + dGMP <=> ADP + dGDP (R02090, EC 2.7.4.8). Catalysed by guanylate kinase: gmk.
dCDP <=> dCMP. ATP + dCMP <=> ADP + dCDP (R01665, EC 2.7.4.25). Catalysed by CMP/dCMP kinase: cmk.
